Cardiolipin Biosynthesis CL(a-15:0/i-19:0/22:0/22:0) (PW488572)

Organism: Homo sapiens
Category: Metabolic

Reactions among these elements:
1. Dihydroxyacetone phosphate + NADH => Glycerol 3-phosphate + NAD; enzyme: Glycerol-3-phosphate dehydrogenase [NAD(+)], cytoplasmic (GPD1)

Proteins:
Glycerol-3-phosphate dehydrogenase [NAD(+)], cytoplasmic (GPD1, P21695); 1-Acyl-sn-glycerol-3-phosphate acyltransferase epsilon (AGPAT5, Q9NUQ2); Phosphatidate cytidylyltransferase 2 (CDS2, O95674); CDP-diacylglycerol--glycerol-3-phosphate 3-phosphatidyltransferase, mitochondrial (PGS1, Q32NB8); Phosphatidylglycerophosphatase and protein-tyrosine phosphatase 1 (PTPMT1, Q8WUK0); Cardiolipin synthase (CRLS1, Q9UJA2); Glycerol-3-phosphate acyltransferase

Genes in the diagram:
GPAM

Metabolites:
Anteisopentadecanoyl-CoA; CDP-DG(22:0/22:0); CDP-DG(a-15:0/i-19:0); Coenzyme A; Cytidine monophosphate; Cytidine triphosphate; Dihydroxyacetone phosphate; Glycerol 3-phosphate; Hydrogen Ion; Isononadecanoyl-CoA; NAD; NADH; PG(16:0/16:0); Phosphate; Pyrophosphate; Water

Summary:
Cardiolipin (CL) is an important component of the inner mitochondrial membrane where it constitutes about 20% of the total lipid composition. It is essential for the optimal function of numerous enzymes that are involved in mitochondrial energy metabolism (Wikipedia). Cardiolipin biosynthesis occurs mainly in the mitochondria, but there also exists an alternative synthesis route for CDP-diacylglycerol that takes place in the endoplasmic reticulum. This second route may supplement this pathway. All membrane-localized enzymes are coloured dark green in the image. First, dihydroxyacetone phosphate (or glycerone phosphate) from glycolysis is used by the cytosolic enzyme glycerol-3-phosphate dehydrogenase [NAD(+)] to synthesize sn-glycerol 3-phosphate. Second, the mitochondrial outer membrane enzyme glycerol-3-phosphate acyltransferase esterifies an acyl-group to the sn-1 position of sn-glycerol 3-phosphate to form 1-acyl-sn-glycerol 3-phosphate (lysophosphatidic acid or LPA). Third, the enzyme 1-acyl-sn-glycerol-3-phosphate acyltransferase converts LPA into phosphatidic acid (PA or 1,2-diacyl-sn-glycerol 3-phosphate) by esterifying an acyl-group to the sn-2 position of the glycerol backbone. PA is then transferred to the inner mitochondrial membrane to continue cardiolipin synthesis. Fourth, magnesium-dependent phosphatidate cytidylyltransferase catalyzes the conversion of PA into CDP-diacylglycerol. Fifth, CDP-diacylglycerol--glycerol-3-phosphate 3-phosphatidyltransferase synthesizes phosphatidylglycerophosphate (PGP). Sixth, phosphatidylglycerophosphatase and protein-tyrosine phosphatase dephosphorylates PGP to form phosphatidylglycerol (PG). Last, cardiolipin synthase catalyzes the synthesis of cardiolipin by transferring a phosphatidyl group from a second CDP-diacylglycerol to PG. It requires a divalent metal cation cofactor.

References:
PMID 16678169, PMID 21173190, PMID 22409430, PMID 16460752